# Cardiolipin Biosynthesis CL(i-14:0/i-15:0/a-25:0/a-13:0)[rac] (PW599141)

Organism: Bos taurus
Category: Metabolic
Propagated by homology from PW450080

## Summary
Cardiolipin (CL) is an important component of the inner mitochondrial membrane where it constitutes about 20% of the total lipid composition. It is essential for the optimal function of numerous enzymes that are involved in mitochondrial energy metabolism (Wikipedia). Cardiolipin biosynthesis occurs mainly in the mitochondria, but there also exists an alternative synthesis route for CDP-diacylglycerol that takes place in the endoplasmic reticulum. This second route may supplement this pathway. All membrane-localized enzymes are coloured dark green in the image. First, dihydroxyacetone phosphate (or glycerone phosphate) from glycolysis is used by the cytosolic enzyme glycerol-3-phosphate dehydrogenase [NAD(+)] to synthesize sn-glycerol 3-phosphate. Second, the mitochondrial outer membrane enzyme glycerol-3-phosphate acyltransferase esterifies an acyl-group to the sn-1 position of sn-glycerol 3-phosphate to form 1-acyl-sn-glycerol 3-phosphate (lysophosphatidic acid or LPA). Third, the enzyme 1-acyl-sn-glycerol-3-phosphate acyltransferase converts LPA into phosphatidic acid (PA or 1,2-diacyl-sn-glycerol 3-phosphate) by esterifying an acyl-group to the sn-2 position of the glycerol backbone. PA is then transferred to the inner mitochondrial membrane to continue cardiolipin synthesis. Fourth, magnesium-dependent phosphatidate cytidylyltransferase catalyzes the conversion of PA into CDP-diacylglycerol. Fifth, CDP-diacylglycerol--glycerol-3-phosphate 3-phosphatidyltransferase synthesizes phosphatidylglycerophosphate (PGP). Sixth, phosphatidylglycerophosphatase and protein-tyrosine phosphatase dephosphorylates PGP to form phosphatidylglycerol (PG). Last, cardiolipin synthase catalyzes the synthesis of cardiolipin by transferring a phosphatidyl group from a second CDP-diacylglycerol to PG. It requires a divalent metal cation cofactor.

## Reactions among these elements
1. Dihydroxyacetone phosphate + NADH => Glycerol 3-phosphate + NAD; catalysed by Glycerol-3-phosphate dehydrogenase [NAD(+)], cytoplasmic (GPD1)
2. Isotetradecanoyl-CoA + Glycerol 3-phosphate => Coenzyme A + LysoPA(i-14:0/0:0); catalysed by Glycerol-3-phosphate acyltransferase
3. LysoPA(i-14:0/0:0) + Isopentadecanoyl-CoA => PA(i-14:0/i-15:0) + Coenzyme A; catalysed by 1-Acyl-sn-glycerol-3-phosphate acyltransferase epsilon
4. Cytidine triphosphate + PA(i-14:0/i-15:0) => Pyrophosphate + CDP-DG(i-14:0/i-15:0); catalysed by Phosphatidate cytidylyltransferase 2
5. CDP-DG(i-14:0/i-15:0) + Glycerol 3-phosphate => PGP(i-14:0/i-15:0) + Cytidine monophosphate; catalysed by CDP-diacylglycerol--glycerol-3-phosphate 3-phosphatidyltransferase, mitochondrial

## Proteins
Glycerol-3-phosphate dehydrogenase [NAD(+)], cytoplasmic (GPD1, Q5EA88); Glycerol-3-phosphate dehydrogenase [NAD(+)], cytoplasmic (GPD1, Q2HJE6); Phosphatidate cytidylyltransferase 2 (CDS2, A0JNC1); CDP-diacylglycerol--glycerol-3-phosphate 3-phosphatidyltransferase, mitochondrial (PGS1, Q2KJ28); Glycerol-3-phosphate acyltransferase; 1-Acyl-sn-glycerol-3-phosphate acyltransferase epsilon; Phosphatidylglycerophosphatase and protein-tyrosine phosphatase 1; Cardiolipin synthase

## Genes in the diagram
GPAM, AGPAT4, PTPMT1, CRLS1

## Metabolites
CDP-DG(a-25:0/a-13:0); CDP-DG(i-14:0/i-15:0); Coenzyme A; Cytidine monophosphate; Cytidine triphosphate; Dihydroxyacetone phosphate; Glycerol 3-phosphate; Hydrogen Ion; Isopentadecanoyl-CoA; Isotetradecanoyl-CoA; LysoPA(i-14:0/0:0); NAD; NADH; PA(i-14:0/i-15:0); PG(16:0/16:0); PGP(i-14:0/i-15:0); Phosphate; Pyrophosphate; Water